Model Exported from COBRA Toolbox (emilpaulitz/PCM): MetaCyc:L-isoleucine degradation I
Organism: an organism or community that the file does not name
4 reactions and 14 genes.

reaction | equation | compartment | EC | gene rule | PMID
R02199: L-Isoleucine:2-oxoglutarate aminotransferase | alpha-Ketoglutarate, 2-Oxoglutarate + H+, proton + L-Isoleucine <=> Glutamate + (S)-3-Methyl-2-oxopentanoic acid | chloroplast | 2.6.1.42 | LOC107796186 or LOC107824411 | -
R03171: (S)-3-methyl-2-oxopentanoate:NAD+ 2-oxidoreductase (CoA-methylbutanoylating) | NAD+ + CoA + 3 H+, proton + (S)-3-Methyl-2-oxopentanoic acid <=> NADH + CO2, carbon dioxide + (S)-2-Methylbutanoyl-CoA | chloroplast | 1.2.1.25 | lcl_NC_001879.2_prot_NP_054507.1_33 or lcl_NC_001879.2_prot_NP_054507.1_84034 or lcl_NW_015922619.1_prot_XP_016471368.1_63718 | -
R04204: (2S,3S)-3-hydroxy-2-methylbutanoyl-CoA hydro-liase | (2S,3S)-3-Hydroxy-2-methylbutanoyl-CoA <=> H2O, water + 2-Methylbut-2-enoyl-CoA | chloroplast | 4.2.1.17 | Naga_100220g12 or Naga_100034g21 or Naga_100466g3 or Naga_100113g7 or Naga_100196g7 or Naga_100268g10 or Naga_100001g38 or Naga_100006g36 or Naga_100006g32 | -
R00927: acetyl-CoA:propanoyl-CoA 2-C-acetyltransferase; | [FA0705] CoA 2:0 [Acetyl coenzyme A] + Propanoyl-CoA <=> CoA + 2-Methylacetoacetyl-CoA | chloroplast | 2.3.1.16, 2.3.1.9 | - | -